Metabolic pathways - Rhizobium grahamii (part 7 of 8)
KEGG pathway rgr01100
Organism: Rhizobium grahamii (Prokaryotes > Bacteria > Alphaproteobacteria > Rhizobium)
Derived from the reference map by orthology, which does not show that the pathway is active here.

Further reactions
  4-Hydroxybenzoate <=> 3,4-Dihydroxybenzoate. 4-Hydroxybenzoate + Oxygen + NADPH + H+ <=> 3,4-Dihydroxybenzoate + NADP+ + H2O (R01298, EC 1.14.13.2). Catalysed by p-hydroxybenzoate 3-monooxygenase: pobA (FZ934_25740).
  2-Polyprenyl-6-methoxyphenol <=> 2-Polyprenyl-6-methoxy-1,4-benzoquinone. 2-Polyprenyl-6-methoxyphenol + Oxygen <=> 2-Polyprenyl-6-methoxy-1,4-benzoquinone + H2O (R08773, EC 1.14.13.-). Catalysed by 2-octaprenyl-6-methoxyphenol hydroxylase: FZ934_06215, FZ934_15585.
  2-Polyprenyl-6-methoxy-1,4-benzoquinone <=> 2-Polyprenyl-3-methyl-6-methoxy-1,4-benzoquinone. 2-Polyprenyl-6-methoxy-1,4-benzoquinone + S-Adenosyl-L-methionine <=> 2-Polyprenyl-3-methyl-6-methoxy-1,4-benzoquinone + S-Adenosyl-L-homocysteine (R08774). Catalysed by demethylmenaquinone methyltransferase / 2-methoxy-6-polyprenyl-1,4-benzoquinol methylase: ubiE.
  Links Ubiquinol and Ubiquinone. 2 Ubiquinol + Oxygen + 4 H+ <=> 2 Ubiquinone + 2 H2O + 4 H+ (R11325, EC 7.1.1.7). Catalysed by cytochrome bd ubiquinol oxidase subunit I: FZ934_09890; cytochrome bd ubiquinol oxidase subunit II: cydB (FZ934_09895).
  Links Ubiquinol and Ubiquinone. 2 Ubiquinol + Oxygen + 8 H+ <=> 2 Ubiquinone + 2 H2O + 8 H+ (R11335, EC 7.1.1.3). Catalysed by cytochrome o ubiquinol oxidase subunit II: cyoA (FZ934_25905); cytochrome o ubiquinol oxidase subunit I: cyoB (FZ934_25910).
  meso-2,6-Diaminoheptanedioate <=> UDP-N-acetylmuramoyl-L-alanyl-gamma-D-glutamyl-meso-2,6-diaminopimelate. ATP + UDP-N-acetylmuramoyl-L-alanyl-D-glutamate + meso-2,6-Diaminoheptanedioate <=> ADP + Orthophosphate + UDP-N-acetylmuramoyl-L-alanyl-gamma-D-glutamyl-meso-2,6-diaminopimelate (R02788, EC 6.3.2.13). Catalysed by UDP-N-acetylmuramoyl-L-alanyl-D-glutamate--2,6-diaminopimelate ligase: FZ934_09290.
  UDP-N-acetylmuramoyl-L-alanyl-gamma-D-glutamyl-meso-2,6-diaminopimelate <=> UDP-N-acetylmuramoyl-L-alanyl-D-glutamyl-6-carboxy-L-lysyl-D-alanyl-D-alanine. ATP + UDP-N-acetylmuramoyl-L-alanyl-gamma-D-glutamyl-meso-2,6-diaminopimelate + D-Alanyl-D-alanine <=> ADP + Orthophosphate + UDP-N-acetylmuramoyl-L-alanyl-D-glutamyl-6-carboxy-L-lysyl-D-alanyl-D-alanine (R04617, EC 6.3.2.10). Catalysed by UDP-N-acetylmuramoyl-tripeptide--D-alanyl-D-alanine ligase: FZ934_09285.
  UDP-N-acetylmuramoyl-L-alanyl-D-glutamyl-6-carboxy-L-lysyl-D-alanyl-D-alanine <=> Undecaprenyl-diphospho-N-acetylmuramoyl-L-alanyl-D-glutamyl-meso-2,6-diaminopimeloyl-D-alanyl-D-alanine. UDP-N-acetylmuramoyl-L-alanyl-D-glutamyl-6-carboxy-L-lysyl-D-alanyl-D-alanine + di-trans,poly-cis-Undecaprenyl phosphate <=> UMP + Undecaprenyl-diphospho-N-acetylmuramoyl-L-alanyl-D-glutamyl-meso-2,6-diaminopimeloyl-D-alanyl-D-alanine (R05630, EC 2.7.8.13). Catalysed by phospho-N-acetylmuramoyl-pentapeptide-transferase: FZ934_09280.
  Undecaprenyl-diphospho-N-acetylmuramoyl-L-alanyl-D-glutamyl-meso-2,6-diaminopimeloyl-D-alanyl-D-alanine <=> Undecaprenyl-diphospho-N-acetylmuramoyl-(N-acetylglucosamine)-L-alanyl-D-glutamyl-meso-2,6-diaminopimeloyl-D-alanyl-D-alanine. Undecaprenyl-diphospho-N-acetylmuramoyl-L-alanyl-D-glutamyl-meso-2,6-diaminopimeloyl-D-alanyl-D-alanine + UDP-N-acetyl-alpha-D-glucosamine <=> Undecaprenyl-diphospho-N-acetylmuramoyl-(N-acetylglucosamine)-L-alanyl-D-glutamyl-meso-2,6-diaminopimeloyl-D-alanyl-D-alanine + UDP (R05032, EC 2.4.1.227). Catalysed by UDP-N-acetylglucosamine--N-acetylmuramyl-(pentapeptide) pyrophosphoryl-undecaprenol N-acetylglucosamine transferase: murG (FZ934_09265).
  UDP-glucose <=> D-Glucose 1-phosphate. UDP-glucose + H2O <=> UMP + D-Glucose 1-phosphate (R00287, EC 3.6.1.9). Catalysed by nucleoside triphosphate diphosphatase: mazG.
  Sucrose <=> D-Glucose + D-Fructose. Sucrose + H2O <=> D-Fructose + D-Glucose (R00801, EC 3.2.1.20). Catalysed by alpha-glucosidase: FZ934_00750, FZ934_10660.
  UDP-glucose <=> alpha,alpha'-Trehalose 6-phosphate. UDP-glucose + alpha-D-Glucose 6-phosphate <=> UDP + alpha,alpha'-Trehalose 6-phosphate (R02737, EC 2.4.1.15). Catalysed by trehalose 6-phosphate synthase: otsA (FZ934_18185).
  alpha,alpha'-Trehalose 6-phosphate <=> alpha,alpha-Trehalose. alpha,alpha'-Trehalose 6-phosphate + H2O <=> alpha,alpha-Trehalose + Orthophosphate (R02778, EC 3.1.3.12). Catalysed by trehalose 6-phosphate phosphatase: otsB (FZ934_18190).
  UDP-glucose <=> Cellulose. UDP-glucose + Cellulose <=> UDP + Cellulose (R02889, EC 2.4.1.12). Catalysed by cellulose synthase (UDP-forming): bcsA (FZ934_21155).
  Cellobiose <=> D-Glucose. Cellobiose + H2O <=> 2 D-Glucose (R00306, EC 3.2.1.21). Catalysed by beta-glucosidase: FZ934_13945.
  Cellulose <=> Cellodextrin. Cellulose + H2O <=> Cellulose + Cellodextrin (R11307, EC 3.2.1.4). Catalysed by endoglucanase: FZ934_17145.
  Cellodextrin <=> Cellobiose. Cellodextrin + (n-2) H2O <=> (n-2) D-Glucose + Cellobiose (R02887, EC 3.2.1.21). Catalysed by beta-glucosidase: FZ934_13945.
  Cellodextrin <=> Cellobiose (R11308, EC 3.2.1.4). Catalysed by endoglucanase: FZ934_17145.
  beta-D-Glucoside <=> D-Glucose. beta-D-Glucoside + H2O <=> D-Glucose + ROH (R03527, EC 3.2.1.21). Catalysed by beta-glucosidase: FZ934_13945.
  D-Glucuronolactone <=> D-Glucarate. D-Glucuronolactone + NAD+ + 2 H2O <=> D-Glucarate + NADH + H+ (R02957, EC 1.2.1.3). Catalysed by aldehyde dehydrogenase (NAD+): FZ934_20125, FZ934_21250, FZ934_25625.
  2,5-Dioxopentanoate <=> 2-Oxoglutarate. 2,5-Dioxopentanoate + NAD+ + H2O <=> 2-Oxoglutarate + NADH + H+ (R11768, EC 1.2.1.-). Catalysed by alpha-ketoglutaric semialdehyde dehydrogenase: FZ934_10975.
  3-Dehydro-L-gulonate <=> 3-Dehydro-L-gulonate 6-phosphate. 3-Dehydro-L-gulonate + ATP <=> 3-Dehydro-L-gulonate 6-phosphate + ADP (R07127, EC 2.7.1.53). Catalysed by L-xylulokinase: FZ934_19150, FZ934_27810.
  L-Xylulose <=> L-Xylulose 5-phosphate. ATP + L-Xylulose <=> ADP + L-Xylulose 5-phosphate (R01901, EC 2.7.1.53). Catalysed by L-xylulokinase: FZ934_19150, FZ934_27810.
  O-Succinyl-L-homoserine <=> L-Homocysteine. O-Succinyl-L-homoserine + Hydrogen sulfide <=> L-Homocysteine + Succinate (R01288, EC 2.5.1.-). Catalysed by O-succinylhomoserine sulfhydrylase: FZ934_18995.
  Indole-3-acetaldehyde <=> Indole-3-acetate. Indole-3-acetaldehyde + NAD+ + H2O <=> Indole-3-acetate + NADH + H+ (R02678, EC 1.2.1.3). Catalysed by aldehyde dehydrogenase (NAD+): FZ934_20125, FZ934_21250, FZ934_25625.
  (Indol-3-yl)acetamide <=> 3-Indoleacetonitrile. (Indol-3-yl)acetamide <=> 3-Indoleacetonitrile + H2O (R04020, EC 4.2.1.84). Catalysed by nitrile hydratase subunit alpha: nthA (FZ934_08960); nitrile hydratase subunit beta: nthB (FZ934_08955).
  Phenylacetyl-CoA <=> Phenylacetic acid. Phenylacetyl-CoA + H2O <=> Phenylacetic acid + CoA (R09840, EC 3.1.2.-). Catalysed by acyl-CoA thioesterase: paaI (FZ934_27325).
  3-Oxoadipate <=> 2-Maleylacetate. 3-Oxoadipate + NAD+ <=> 2-Maleylacetate + NADH + H+ (R02988, EC 1.3.1.32). Catalysed by maleylacetate reductase: FZ934_22065.
  3-Oxoadipate <=> 2-Maleylacetate. 3-Oxoadipate + NADP+ <=> 2-Maleylacetate + NADPH + H+ (R02989, EC 1.3.1.32). Catalysed by maleylacetate reductase: FZ934_22065.
  3,4-Dihydroxyphenylacetaldehyde <=> 3,4-Dihydroxyphenylacetate. 3,4-Dihydroxyphenylacetaldehyde + NAD+ + H2O <=> 3,4-Dihydroxyphenylacetate + NADH + H+ (R03300, EC 1.2.1.39). Catalysed by phenylacetaldehyde dehydrogenase: FZ934_19600.
  3-Hydroxyanthranilate <=> Cinnavalininate. 2 3-Hydroxyanthranilate + 4 Oxygen <=> Cinnavalininate + 2 Superoxide + 2 Hydrogen peroxide + 2 H+ (R02670, EC 1.11.1.21, 1.11.1.6). Catalysed by catalase: FZ934_10025, FZ934_12385; catalase-peroxidase: katG.
  Nicotinate D-ribonucleotide <=> Nicotinate. Nicotinate D-ribonucleotide + Diphosphate + ADP + Orthophosphate <=> Nicotinate + 5-Phospho-alpha-D-ribose 1-diphosphate + ATP + H2O + H+ (R01724, EC 6.3.4.21). Catalysed by nicotinate phosphoribosyltransferase: pncB (FZ934_17505).
  Nicotinate <=> Nicotinamide. Nicotinamide + H2O <=> Nicotinate + Ammonia (R01268, EC 3.5.1.19). Catalysed by nicotinamidase/pyrazinamidase: pncA (FZ934_09125).
  Nicotinate D-ribonucleotide <=> Deamino-NAD+. Deamino-NAD+ + H2O <=> AMP + Nicotinate D-ribonucleotide (R03004, EC 3.6.1.22, 3.6.1.9). Catalysed by NAD+ diphosphatase: nudC (FZ934_16800); nucleoside triphosphate diphosphatase: mazG.
  Nicotinate D-ribonucleotide <=> Nicotinate D-ribonucleoside. Nicotinate D-ribonucleotide + H2O <=> Nicotinate D-ribonucleoside + Orthophosphate (R03346, EC 3.1.3.5). Catalysed by 5'/3'-nucleotidase: surE; 5'-nucleotidase / UDP-sugar diphosphatase: FZ934_13350.
  Nicotinate D-ribonucleoside <=> Nicotinate. Nicotinate D-ribonucleoside + Orthophosphate <=> Nicotinate + alpha-D-Ribose 1-phosphate + H+ (R02295, EC 2.4.2.1). Catalysed by purine-nucleoside phosphorylase: FZ934_17315.
  NAD+ <=> NADP+. ATP + NAD+ <=> ADP + NADP+ (R00104, EC 2.7.1.23). Catalysed by NAD+ kinase: FZ934_04405.
  NAD+ <=> NADP+. NADPH + NAD+ <=> NADP+ + NADH (R00112, EC 1.6.1.1). Catalysed by NAD(P) transhydrogenase: FZ934_05690.
  NAD+ <=> NADP+. NADPH + NAD+ + H+ <=> NADP+ + NADH + H+ (R13176, EC 7.1.1.1). Catalysed by proton-translocating NAD(P)+ transhydrogenase subunit alpha: FZ934_11870, FZ934_13785, FZ934_13790, FZ934_24870; proton-translocating NAD(P)+ transhydrogenase subunit beta: FZ934_13780, FZ934_24865.
  dGDP <=> dGTP. dGTP + Pyruvate <=> dGDP + Phosphoenolpyruvate (R01858, EC 2.7.1.40). Catalysed by pyruvate kinase: pyk.
  dGDP <=> dGMP. ATP + dGMP <=> ADP + dGDP (R02090, EC 2.7.4.8). Catalysed by guanylate kinase: FZ934_03815.
  dCDP <=> dCMP. ATP + dCMP <=> ADP + dCDP (R01665, EC 2.7.4.25). Catalysed by CMP/dCMP kinase: FZ934_16980.
  Links Enzyme N6-(lipoyl)lysine + 4-Methyl-2-oxopentanoate and [Dihydrolipoyllysine-residue (2-methylpropanoyl)transferase] S-(3-methylbutanoyl)dihydrolipoyllysine. 4-Methyl-2-oxopentanoate + Enzyme N6-(lipoyl)lysine <=> [Dihydrolipoyllysine-residue (2-methylpropanoyl)transferase] S-(3-methylbutanoyl)dihydrolipoyllysine + CO2 (R01702, EC 1.2.4.4). Catalysed by 2-oxoisovalerate dehydrogenase E1 component subunit alpha: FZ934_27375.
  GDP-mannose <=> GDP-D-mannuronate. GDP-mannose + H2O + 2 NAD+ <=> GDP-D-mannuronate + 2 NADH + 2 H+ (R00880, EC 1.1.1.132). Catalysed by GDP-mannose 6-dehydrogenase: FZ934_26065.
  GDP-D-mannuronate <=> (beta-D-Mannuronate)n. GDP-D-mannuronate + (beta-D-Mannuronate)n <=> (beta-D-Mannuronate)n + GDP (R08692, EC 2.4.1.33). Catalysed by mannuronan synthase: FZ934_26060; mannuronan synthase: FZ934_26055.
  (Alginate)n <=> Oligouronide with 4-deoxy-alpha-L-erythro-hex-4-enopyranuronosyl group (R03706, EC 4.2.2.3). Catalysed by poly(beta-D-mannuronate) lyase: FZ934_26045.
  GDP-mannose <=> GDP-L-gulose (R07672, EC 5.1.3.18). Catalysed by GDP-D-mannose 3', 5'-epimerase: FZ934_11625.
  GDP-L-gulose <=> GDP-L-galactose (R07673, EC 5.1.3.-). Catalysed by GDP-D-mannose 3', 5'-epimerase: FZ934_11625.
  L-Alanine <=> Pyruvate. L-Alanine + NAD+ + H2O <=> Pyruvate + Ammonia + NADH + H+ (R00396, EC 1.4.1.1). Catalysed by alanine dehydrogenase: ald (FZ934_05380).
  L-Alanine <=> D-Alanine (R00401, EC 5.1.1.1). Catalysed by alanine racemase: alr (FZ934_03715), alr (FZ934_19225).
  2,3-Dihydroxytoluene <=> 2-Hydroxy-6-keto-2,4-heptadienoate. 2,3-Dihydroxytoluene + Oxygen <=> 2-Hydroxy-6-keto-2,4-heptadienoate (R04089, EC 1.13.11.2). Catalysed by catechol 2,3-dioxygenase: FZ934_02810.
  Formate <=> CO2. Formate + NAD+ <=> H+ + CO2 + NADH (R00519, EC 1.17.1.9). Catalysed by formate dehydrogenase major subunit: FZ934_14995; formate dehydrogenase iron-sulfur subunit: FZ934_15000; formate dehydrogenase subunit delta: FZ934_14985; formate dehydrogenase subunit gamma: FZ934_15005.
  Formate <=> Oxalate. Oxalate <=> Formate + CO2 (R00522, EC 4.1.1.2). Catalysed by oxalate decarboxylase: FZ934_19410, FZ934_25695.
  L-Citrulline <=> L-Arginine. L-Arginine + H2O <=> L-Citrulline + Ammonia (R00552, EC 3.5.3.6). Catalysed by arginine deiminase: arcA (FZ934_02185).
  D-Arginine <=> 5-Guanidino-2-oxopentanoate. D-Arginine + 2-Oxo acid <=> 5-Guanidino-2-oxopentanoate + D-Amino acid (R02924, EC 2.6.1.21). Catalysed by D-alanine transaminase: FZ934_06165.
  Indole <=> L-Tryptophan. L-Serine + Indole <=> L-Tryptophan + H2O (R00674, EC 4.2.1.20). Catalysed by tryptophan synthase alpha chain: FZ934_16480; tryptophan synthase beta chain: trpB.
  3-Dehydroshikimate <=> Shikimate. Shikimate + PQQ <=> 3-Dehydroshikimate + PQQH2 (R02415, EC 1.1.5.8). Catalysed by quinate dehydrogenase (quinone): FZ934_26905.
  Pyridoxal phosphate <=> Pyridoxamine phosphate. Pyridoxamine phosphate + H2O + Oxygen <=> Pyridoxal phosphate + Ammonia + Hydrogen peroxide (R00277, EC 1.4.3.5). Catalysed by pyridoxamine 5'-phosphate oxidase: pdxH.
  Pyridoxamine phosphate <=> Pyridoxamine. ATP + Pyridoxamine <=> ADP + Pyridoxamine phosphate (R02493, EC 2.7.1.35). Catalysed by pyridoxine kinase: pdxY.
  D-Gluconic acid <=> D-Glucono-1,5-lactone. D-Glucono-1,5-lactone + H2O <=> D-Gluconic acid (R01519, EC 3.1.1.17). Catalysed by gluconolactonase: FZ934_14280, FZ934_27060.
  D-Glucono-1,5-lactone <=> D-Glucose. D-Glucose + Ubiquinone <=> D-Glucono-1,5-lactone + Ubiquinol (R06620, EC 1.1.5.2). Catalysed by quinoprotein glucose dehydrogenase: FZ934_20750.
  D-Gluconic acid <=> 6-Phospho-D-gluconate. ATP + D-Gluconic acid <=> ADP + 6-Phospho-D-gluconate (R01737, EC 2.7.1.12). Catalysed by gluconokinase: FZ934_00930, FZ934_27080.
  2-Dehydro-3-deoxy-D-gluconate <=> (4S)-4,6-Dihydroxy-2,5-dioxohexanoate. 2-Dehydro-3-deoxy-D-gluconate + NAD+ <=> (4S)-4,6-Dihydroxy-2,5-dioxohexanoate + NADH + H+ (R01542, EC 1.1.1.127). Catalysed by 2-dehydro-3-deoxy-D-gluconate 5-dehydrogenase: kduD (FZ934_22910).
  Tryptamine <=> Indole-3-acetaldehyde. Tryptamine + H2O + Oxygen <=> Indole-3-acetaldehyde + Ammonia + Hydrogen peroxide (R02173, EC 1.4.3.4). Catalysed by monoamine oxidase: FZ934_24520.
  Thymine <=> Thymidine. Thymidine + Orthophosphate <=> Thymine + 2-Deoxy-D-ribose 1-phosphate (R01570, EC 2.4.2.4). Catalysed by thymidine phosphorylase: deoA (FZ934_17305).
  Thymidine <=> dTMP. ATP + Thymidine <=> ADP + dTMP (R01567, EC 2.7.1.21). Catalysed by thymidine kinase: FZ934_10600.
  dTTP <=> dTMP. dTTP + H2O <=> dTMP + Diphosphate (R11323, EC 3.6.1.9, 3.6.1.-). Catalysed by nucleoside triphosphate diphosphatase: mazG; nucleoside triphosphate pyrophosphatase: FZ934_00315, FZ934_16385.
  Thymidine <=> dTMP. dTMP + H2O <=> Thymidine + Orthophosphate (R01569, EC 3.1.3.5, 3.1.3.89). Catalysed by 5'/3'-nucleotidase: surE; 5'-nucleotidase: FZ934_03555; 5'-nucleotidase / UDP-sugar diphosphatase: FZ934_13350.
  7,8-Diaminononanoate <=> 8-Amino-7-(carboxyamino)nonanoate. 7,8-Diaminononanoate + CO2 <=> 8-Amino-7-(carboxyamino)nonanoate (R12933, EC 6.3.3.3). Catalysed by dethiobiotin synthetase: bioD.
  3-Hydroxypimeloyl-CoA <=> 3-Oxopimeloyl-CoA. 3-Hydroxypimeloyl-CoA + NAD+ <=> 3-Oxopimeloyl-CoA + NADH + H+ (R05305, EC 1.1.1.35). Catalysed by 3-hydroxyacyl-CoA dehydrogenase / enoyl-CoA hydratase / 3-hydroxybutyryl-CoA epimerase: FZ934_00200; 3-hydroxyacyl-CoA dehydrogenase: FZ934_04265, FZ934_27340.
  Biotin <=> Biotinyl-5'-AMP. ATP + Biotin <=> Diphosphate + Biotinyl-5'-AMP (R01074, EC 6.3.4.15). Catalysed by BirA family transcriptional regulator, biotin operon repressor / biotin---[acetyl-CoA-carboxylase] ligase: FZ934_04990.
  Biotinyl-5'-AMP <=> Holo-[carboxylase]. Biotinyl-5'-AMP + Apo-[carboxylase] <=> AMP + Holo-[carboxylase] (R05145, EC 6.3.4.15). Catalysed by BirA family transcriptional regulator, biotin operon repressor / biotin---[acetyl-CoA-carboxylase] ligase: FZ934_04990.
  (S)-Allantoin <=> (R)(-)-Allantoin (R03925, EC 5.1.99.3). Catalysed by allantoin racemase: FZ934_09490.
  (S)-Ureidoglycine <=> (S)-Ureidoglycolate. (S)-Ureidoglycine + H2O <=> (S)-Ureidoglycolate + Ammonia (R05554, EC 3.5.3.26). Catalysed by (S)-ureidoglycine aminohydrolase: FZ934_02300.
  (S)-Ureidoglycolate <=> Urea. (S)-Ureidoglycolate <=> Glyoxylate + Urea (R00776, EC 4.3.2.3). Catalysed by ureidoglycolate lyase: FZ934_10890.
  Urea-1-carboxylate <=> CO2. Urea-1-carboxylate + H2O <=> 2 CO2 + 2 Ammonia (R00005, EC 3.5.1.54). Catalysed by allophanate hydrolase: atzF (FZ934_06685).
  Urea <=> HCO3-. Urea + 2 H2O <=> HCO3- + 2 Ammonia (R13420, EC 3.5.1.5). Catalysed by urease subunit alpha: ureC (FZ934_11390); urease subunit beta: FZ934_11405; urease subunit gamma: FZ934_11415.
  HCO3- <=> CO2. HCO3- + H+ <=> CO2 + H2O (R10092, EC 4.2.1.1). Catalysed by carbonic anhydrase: FZ934_16255, FZ934_21955; carbonic anhydrase: FZ934_07985.
  Starch <=> alpha-D-Glucose. Starch + H2O <=> D-Glucose + Starch (R01790, EC 3.2.1.3). Catalysed by glucoamylase: FZ934_23375.
  Maltose <=> D-Glucose. Maltose + H2O <=> 2 D-Glucose (R00028, EC 3.2.1.20). Catalysed by alpha-glucosidase: FZ934_00750, FZ934_10660.
  S-Adenosyl-L-homocysteine <=> S-Inosyl-L-homocysteine. S-Adenosyl-L-homocysteine + H2O <=> S-Inosyl-L-homocysteine + Ammonia (R00193, EC 3.5.4.28). Catalysed by 5-methylthioadenosine/S-adenosylhomocysteine deaminase: FZ934_19505, FZ934_19580.
  Tetrahydrobiopterin <=> 7,8-Dihydrobiopterin. Tetrahydrobiopterin + NADP+ <=> 7,8-Dihydrobiopterin + NADPH + H+ (R11765, EC 1.5.1.3). Catalysed by dihydrofolate reductase: FZ934_09020.
  L-Ornithine <=> L-Proline. L-Ornithine <=> L-Proline + Ammonia (R00671, EC 4.3.1.12). Catalysed by ornithine cyclodeaminase: FZ934_23230.
  Naringenin 7-O-beta-D-glucoside <=> Naringin. Naringin + H2O <=> Naringenin 7-O-beta-D-glucoside + beta-L-Rhamnose (R13064, EC 3.2.1.40). Catalysed by alpha-L-rhamnosidase: FZ934_26445.
  Naringenin <=> Naringenin 7-O-beta-D-glucoside. Naringenin 7-O-beta-D-glucoside + H2O <=> Naringenin + beta-D-Glucose (R13081, EC 3.2.1.21). Catalysed by beta-glucosidase: FZ934_13945.
  Tyramine <=> 4-Hydroxyphenylacetaldehyde. Tyramine + H2O + Oxygen <=> 4-Hydroxyphenylacetaldehyde + Ammonia + Hydrogen peroxide (R02382, EC 1.4.3.21, 1.4.3.4). Catalysed by monoamine oxidase: FZ934_24520; primary-amine oxidase: FZ934_27355.
  1,3-Diaminopropane <=> 3-Aminopropanal. 1,3-Diaminopropane + Oxygen + H2O <=> 3-Aminopropanal + Ammonia + Hydrogen peroxide (R03139, EC 1.4.3.21). Catalysed by primary-amine oxidase: FZ934_27355.
  (S)-4-Hydroxymandelonitrile <=> Dhurrin. Dhurrin + H2O <=> (S)-4-Hydroxymandelonitrile + beta-D-Glucose (R10035, EC 3.2.1.21). Catalysed by beta-glucosidase: FZ934_13945.
  Galactosylceramide <=> Sulfatide. Sulfatide + H2O <=> Galactosylceramide + Sulfate (R04856, EC 3.1.6.1). Catalysed by arylsulfatase: FZ934_22975.
  Reduced FMN <=> FMN. Reduced FMN + NADP+ <=> FMN + NADPH + H+ (R05706, EC 1.5.1.38). Catalysed by FMN reductase: msuE.
  Reduced FMN <=> Dimethylbenzimidazole. Reduced FMN + Oxygen <=> Dimethylbenzimidazole + D-Erythrose 4-phosphate + H2O (R09083, EC 1.13.11.79). Catalysed by 5,6-dimethylbenzimidazole synthase: bluB (FZ934_06825).
  Reduced FMN <=> Prenylated FMNH2. Dimethylallyl phosphate + Reduced FMN <=> Prenylated FMNH2 + Orthophosphate (R11225, EC 2.5.1.129). Catalysed by flavin prenyltransferase: FZ934_20250.
  2-Hydroxyhepta-2,4-dienedioate <=> 2,4-Dihydroxyhept-2-enedioate. 2-Hydroxyhepta-2,4-dienedioate + H2O <=> 2,4-Dihydroxyhept-2-enedioate (R06897, EC 4.2.1.-). Catalysed by 2-oxo-hept-3-ene-1,7-dioate hydratase: hpaH (FZ934_23275).
  2-Oxohept-3-enedioate <=> 2,4-Dihydroxyhept-2-enedioate. 2-Oxohept-3-enedioate + H2O <=> 2,4-Dihydroxyhept-2-enedioate (R04132, EC 4.2.1.-). Catalysed by 2-oxo-hept-3-ene-1,7-dioate hydratase: hpaH.
  Formaldehyde <=> Formate. Formaldehyde + NAD+ + H2O <=> Formate + NADH + H+ (R00604, EC 1.2.1.46). Catalysed by glutathione-independent formaldehyde dehydrogenase: fdhA (FZ934_01915).
  Formaldehyde <=> S-(Hydroxymethyl)glutathione. Glutathione + Formaldehyde <=> S-(Hydroxymethyl)glutathione (R06982, EC 4.4.1.22). Catalysed by S-(hydroxymethyl)glutathione synthase: gfa (FZ934_22410).
  S-(Hydroxymethyl)glutathione <=> S-Formylglutathione. S-(Hydroxymethyl)glutathione + NAD+ <=> S-Formylglutathione + NADH + H+ (R06983, EC 1.1.1.284). Catalysed by S-(hydroxymethyl)glutathione dehydrogenase / alcohol dehydrogenase: FZ934_06925, FZ934_26495.
  S-Formylglutathione <=> Formate. S-Formylglutathione + H2O <=> Formate + Glutathione (R00527, EC 3.1.2.12). Catalysed by S-formylglutathione hydrolase: fghA (FZ934_06940).
  Molybdoenzyme molybdenum cofactor <=> Guanylyl molybdenum cofactor. Molybdoenzyme molybdenum cofactor + GTP <=> Guanylyl molybdenum cofactor + Diphosphate (R11581, EC 2.7.7.77). Catalysed by molybdenum cofactor guanylyltransferase: mobA (FZ934_07565).
  Dopamine <=> 3,4-Dihydroxyphenylacetaldehyde. Dopamine + H2O + Oxygen <=> 3,4-Dihydroxyphenylacetaldehyde + Ammonia + Hydrogen peroxide (R04300, EC 1.4.3.21, 1.4.3.4). Catalysed by monoamine oxidase: FZ934_24520; primary-amine oxidase: FZ934_27355.
  3-Methoxytyramine <=> 3-Methoxy-4-hydroxyphenylacetaldehyde. 3-Methoxytyramine + H2O + Oxygen <=> 3-Methoxy-4-hydroxyphenylacetaldehyde + Hydrogen peroxide + Ammonia (R04890, EC 1.4.3.4). Catalysed by monoamine oxidase: FZ934_24520.
  5-Oxoproline <=> L-Glutamate. ATP + 5-Oxoproline + 2 H2O <=> ADP + Orthophosphate + L-Glutamate (R00251, EC 3.5.2.9). Catalysed by 5-oxoprolinase (ATP-hydrolysing) subunit A: FZ934_19170, FZ934_27830.
  Propanoate <=> Propanoyl-CoA. ATP + Propanoate + CoA <=> AMP + Diphosphate + Propanoyl-CoA (R00925, EC 6.2.1.1, 6.2.1.17). Catalysed by acetyl-CoA synthetase: FZ934_14770; propionyl-CoA synthetase: FZ934_16315.
  Propanoate <=> Propanoyl-CoA. Acetyl-CoA + Propanoate <=> Acetate + Propanoyl-CoA (R00928, EC 2.8.3.1). Catalysed by propionate CoA-transferase: FZ934_21805.
  Propanoate <=> Propanoyl phosphate. ATP + Propanoate <=> ADP + Propanoyl phosphate (R01353, EC 2.7.2.1). Catalysed by acetate kinase: FZ934_08670, FZ934_12200, FZ934_21870.
  D-Tagatose 6-phosphate <=> D-Fructose 6-phosphate (R11623, EC 5.1.3.40). Catalysed by D-tagatose 6-phosphate 4-epimerase: FZ934_26335.
  myo-Inositol 4-phosphate <=> myo-Inositol. myo-Inositol 4-phosphate + H2O <=> myo-Inositol + Orthophosphate (R01186, EC 3.1.3.25). Catalysed by myo-inositol-1(or 4)-monophosphatase: FZ934_01300, FZ934_13095, FZ934_21165, FZ934_22195.
  Glycerone <=> Glycerone phosphate. Phosphoenolpyruvate + Glycerone <=> Pyruvate + Glycerone phosphate (R01012, EC 2.7.1.121). Catalysed by phosphoenolpyruvate---glycerone phosphotransferase subunit DhaK: dhaK (FZ934_27745); phosphoenolpyruvate---glycerone phosphotransferase subunit DhaL: dhaL (FZ934_27740).
  4-Aminobutyraldehyde <=> 4-Aminobutanoate. 4-Aminobutyraldehyde + NADP+ + H2O <=> 4-Aminobutanoate + NADPH + H+ (R01986, EC 1.2.1.3). Catalysed by aldehyde dehydrogenase (NAD+): FZ934_20125, FZ934_21250, FZ934_25625.
  4-Aminobutyraldehyde <=> 4-Aminobutanoate. 4-Aminobutyraldehyde + NAD+ + H2O <=> 4-Aminobutanoate + NADH + H+ (R02549, EC 1.2.1.19, 1.2.1.3). Catalysed by aldehyde dehydrogenase (NAD+): FZ934_20125, FZ934_21250, FZ934_25625; aminobutyraldehyde dehydrogenase: FZ934_14120.
  N-Methylputrescine <=> 1-Methylpyrrolinium. N-Methylputrescine + Oxygen + H+ <=> 1-Methylpyrrolinium + Hydrogen peroxide + Ammonia (R04027, EC 1.4.3.21). Catalysed by primary-amine oxidase: FZ934_27355.
  Putrescine <=> 4-Aminobutyraldehyde. Putrescine + Pyruvate <=> 4-Aminobutyraldehyde + L-Alanine (R08714, EC 2.6.1.113). Catalysed by putrescine---pyruvate transaminase: FZ934_03270.
  L-Noradrenaline <=> 3,4-Dihydroxymandelaldehyde. L-Noradrenaline + H2O + Oxygen <=> 3,4-Dihydroxymandelaldehyde + Ammonia + Hydrogen peroxide (R02532, EC 1.4.3.4). Catalysed by monoamine oxidase: FZ934_24520.
  3,4-Dihydroxymandelaldehyde <=> L-Adrenaline. L-Adrenaline + H2O + Oxygen <=> 3,4-Dihydroxymandelaldehyde + Methylamine + Hydrogen peroxide (R02919, EC 1.4.3.4). Catalysed by monoamine oxidase: FZ934_24520.
  L-Metanephrine <=> 3-Methoxy-4-hydroxyphenylglycolaldehyde. L-Metanephrine + H2O + Oxygen <=> 3-Methoxy-4-hydroxyphenylglycolaldehyde + Hydrogen peroxide + Methylamine (R04894, EC 1.4.3.4). Catalysed by monoamine oxidase: FZ934_24520.
  3,4-Dihydroxymandelaldehyde <=> 3,4-Dihydroxyphenylethyleneglycol. 3,4-Dihydroxyphenylethyleneglycol + NAD+ <=> 3,4-Dihydroxymandelaldehyde + NADH + H+ (R04880, EC 1.1.1.1). Catalysed by S-(hydroxymethyl)glutathione dehydrogenase / alcohol dehydrogenase: FZ934_06925, FZ934_26495; alcohol dehydrogenase, propanol-preferring: FZ934_02630.
  L-Normetanephrine <=> 3-Methoxy-4-hydroxyphenylglycolaldehyde. L-Normetanephrine + H2O + Oxygen <=> 3-Methoxy-4-hydroxyphenylglycolaldehyde + Ammonia + Hydrogen peroxide (R04893, EC 1.4.3.4). Catalysed by monoamine oxidase: FZ934_24520.
  Creatinine <=> Creatine. Creatinine + H2O <=> Creatine (R01884, EC 3.5.2.10). Catalysed by creatinine amidohydrolase: FZ934_08325, FZ934_13850, FZ934_21465.
  Creatinine <=> N-Methylhydantoin. Creatinine + H2O <=> N-Methylhydantoin + Ammonia (R02922, EC 3.5.4.21). Catalysed by cytosine/creatinine deaminase: FZ934_21440, FZ934_27495.
  N-Methylhydantoin <=> N-Carbamoylsarcosine. ATP + N-Methylhydantoin + 2 H2O <=> ADP + Orthophosphate + N-Carbamoylsarcosine (R03187, EC 3.5.2.14). Catalysed by N-methylhydantoinase A: FZ934_19480.
  L-Glutamate 5-semialdehyde <=> L-Glutamate. L-Glutamate 5-semialdehyde + NAD+ + H2O <=> L-Glutamate + NADH + H+ (R00245, EC 1.2.1.88). Catalysed by RHH-type transcriptional regulator, proline utilization regulon repressor / proline dehydrogenase / delta 1-pyrroline-5-carboxylate dehydrogenase: putA.
  3'-Phosphoadenylyl sulfate <=> Adenylyl sulfate. 3'-Phosphoadenylyl sulfate + H2O <=> Adenylyl sulfate + Orthophosphate (R00508, EC 3.1.3.7). Catalysed by 3'(2'), 5'-bisphosphate nucleotidase: cysQ (FZ934_11510).
  D-Tagatose <=> D-Tagatose 6-phosphate. ATP + D-Tagatose <=> ADP + D-Tagatose 6-phosphate (R02927, EC 2.7.1.101). Catalysed by tagatose kinase: FZ934_26330.
  D-Galactose <=> D-Galactono-1,4-lactone. D-Galactose + NAD+ <=> D-Galactono-1,4-lactone + NADH + H+ (R01094, EC 1.1.1.48). Catalysed by D-galactose 1-dehydrogenase: FZ934_03865; galactose dehydrogenase: FZ934_01375.
  D-Galactose <=> D-Galactono-1,4-lactone. D-Galactose + NADP+ <=> D-Galactono-1,4-lactone + NADPH + H+ (R01097, EC 1.1.1.120, 1.1.1.48). Catalysed by D-galactose 1-dehydrogenase: FZ934_03865; galactose dehydrogenase: FZ934_01375.
  UDP-L-arabinose <=> UDP-L-arabinofuranose (R09009, EC 5.4.99.9). Catalysed by UDP-galactopyranose mutase: glf.
  Arabinan <=> L-Arabinose. Arabinan + H2O <=> Arabinan + L-Arabinose (R01762, EC 3.2.1.55). Catalysed by alpha-L-arabinofuranosidase: FZ934_21110.
  Raffinose <=> Sucrose. Raffinose + H2O <=> D-Galactose + Sucrose (R01103, EC 3.2.1.22). Catalysed by alpha-galactosidase: FZ934_21065, FZ934_21090.
  Melibiose <=> D-Glucose. Melibiose + H2O <=> D-Galactose + D-Glucose (R01101, EC 3.2.1.22). Catalysed by alpha-galactosidase: FZ934_21065, FZ934_21090.
  D-Gal alpha 1->6D-Gal alpha 1->6D-Glucose <=> D-Galactose. D-Gal alpha 1->6D-Gal alpha 1->6D-Glucose + H2O <=> D-Galactose + Melibiose (R05549, EC 3.2.1.22). Catalysed by alpha-galactosidase: FZ934_21065, FZ934_21090.
  Raffinose <=> Stachyose. Stachyose + H2O <=> Raffinose + D-Galactose (R03634, EC 3.2.1.22). Catalysed by alpha-galactosidase: FZ934_21065, FZ934_21090.
  sn-Glycerol 3-phosphate <=> Glycerone phosphate. sn-Glycerol 3-phosphate + NAD+ <=> Glycerone phosphate + NADH + H+ (R00842, EC 1.1.1.94). Catalysed by glycerol-3-phosphate dehydrogenase (NAD(P)+): FZ934_15185.
  sn-Glycerol 3-phosphate <=> Glycerone phosphate. sn-Glycerol 3-phosphate + NADP+ <=> Glycerone phosphate + NADPH + H+ (R00844, EC 1.1.1.94). Catalysed by glycerol-3-phosphate dehydrogenase (NAD(P)+): FZ934_15185.
  sn-Glycerol 3-phosphate <=> Glycerol. ATP + Glycerol <=> ADP + sn-Glycerol 3-phosphate (R00847, EC 2.7.1.30). Catalysed by glycerol kinase: glpK (FZ934_10790), glpK (FZ934_26995).
  sn-Glycerol 3-phosphate <=> Glycerone phosphate. sn-Glycerol 3-phosphate + FAD <=> Glycerone phosphate + FADH2 (R00848, EC 1.1.5.3). Catalysed by glycerol-3-phosphate dehydrogenase: FZ934_08690, FZ934_19155, FZ934_23855, FZ934_27815.
  sn-Glycerol 3-phosphate <=> 1-Acyl-sn-glycerol 3-phosphate. Acyl phosphate + sn-Glycerol 3-phosphate <=> 1-Acyl-sn-glycerol 3-phosphate + Orthophosphate (R12241, EC 2.3.1.275). Catalysed by acyl phosphate:glycerol-3-phosphate acyltransferase: plsY (FZ934_05105).
  1,2-Diacyl-sn-glycerol <=> Phosphatidate. ATP + 1,2-Diacyl-sn-glycerol <=> ADP + Phosphatidate (R02240, EC 2.7.1.107). Catalysed by diacylglycerol kinase (ATP): FZ934_07675; diacylglycerol kinase (ATP): FZ934_02000.
  N-Acetyl-D-glucosamine 6-phosphate <=> D-Glucosamine 6-phosphate. N-Acetyl-D-glucosamine 6-phosphate + H2O <=> D-Glucosamine 6-phosphate + Acetate (R02059, EC 3.5.1.25). Catalysed by N-acetylglucosamine-6-phosphate deacetylase: nagA (FZ934_15815).
  N-Acetyl-D-glucosamine 6-phosphate <=> N-Acetyl-D-mannosamine 6-phosphate (R02087, EC 5.1.3.9). Catalysed by N-acetylmannosamine-6-phosphate 2-epimerase / N-acetylmannosamine kinase: FZ934_23815.
  Lactosylceramide <=> Globotriaosylceramide. H2O + Globotriaosylceramide <=> D-Galactose + Lactosylceramide (R05961, EC 3.2.1.22). Catalysed by alpha-galactosidase: FZ934_21065, FZ934_21090.
  Globotriaosylceramide <=> Globoside. H2O + Globoside <=> N-Acetyl-D-galactosamine + Globotriaosylceramide (R05963, EC 3.2.1.52). Catalysed by hexosaminidase: FZ934_19995, FZ934_24780.
  GM3 <=> GM2. GM2 + H2O <=> GM3 + N-Acetyl-D-galactosamine (R06004, EC 3.2.1.52). Catalysed by hexosaminidase: FZ934_19995, FZ934_24780.
  5-Dehydro-4-deoxy-D-glucuronate <=> (4S)-4,6-Dihydroxy-2,5-dioxohexanoate (R04383, EC 5.3.1.17). Catalysed by 4-deoxy-L-threo-5-hexosulose-uronate ketol-isomerase: kduI (FZ934_22915).
  4-Deoxy-L-threo-hex-4-enopyranuronate <=> 5-Dehydro-4-deoxy-D-glucuronate (R13196, EC 4.2.99.25). Catalysed by unsaturated pyranuronate lyase: FZ934_22905.
  Phosphatidylethanolamine <=> Phosphatidate. Phosphatidylethanolamine + H2O <=> Ethanolamine + Phosphatidate (R02051, EC 3.1.4.4). Catalysed by phospholipase D1/2: FZ934_24610.
  CDP-diacylglycerol <=> Phosphatidylglycerophosphate. CDP-diacylglycerol + sn-Glycerol 3-phosphate <=> CMP + Phosphatidylglycerophosphate (R01801, EC 2.7.8.5). Catalysed by CDP-diacylglycerol---glycerol-3-phosphate 3-phosphatidyltransferase: pgsA (FZ934_03925).
  Cardiolipin <=> Phosphatidylglycerol. 2 Phosphatidylglycerol <=> Cardiolipin + Glycerol (R07390, EC 2.7.8.-). Catalysed by cardiolipin synthase A/B: FZ934_25450.
  D-Glucose 6-phosphate <=> D-Glucose. ATP + D-Glucose <=> ADP + D-Glucose 6-phosphate (R00299, EC 2.7.1.2). Catalysed by glucokinase: FZ934_17550.
  D-Glucose 6-phosphate <=> D-Fructose 6-phosphate (R00771, EC 5.3.1.9). Catalysed by glucose-6-phosphate isomerase: FZ934_18795.
  D-Ornithine <=> 5-Amino-2-oxopentanoic acid. D-Ornithine + 2-Oxo acid <=> 5-Amino-2-oxopentanoic acid + D-Amino acid (R02459, EC 2.6.1.21). Catalysed by D-alanine transaminase: FZ934_06165.
  Lactosylceramide sulfate <=> Gangliotriaosylceramide-II3 sulfate. Gangliotriaosylceramide-II3 sulfate + H2O <=> Lactosylceramide sulfate + N-Acetyl-D-galactosamine (R12963, EC 3.2.1.52). Catalysed by hexosaminidase: FZ934_19995, FZ934_24780.
  Glutathione <=> Cys-Gly. Glutathione + H2O <=> Cys-Gly + L-Glutamate (R00494, EC 3.4.19.13). Catalysed by gamma-glutamyltranspeptidase / glutathione hydrolase: ggt (FZ934_13215).
  Cys-Gly <=> Glycine + L-Cysteine. Cys-Gly + H2O <=> L-Cysteine + Glycine (R00899, EC 3.4.11.1, 3.4.11.2). Catalysed by leucyl aminopeptidase: FZ934_03855, FZ934_17210; aminopeptidase N: pepN (FZ934_03175).
  Glutathione <=> (5-L-Glutamyl)-L-amino acid. Glutathione + L-Amino acid <=> Cys-Gly + (5-L-Glutamyl)-L-amino acid (R01262, EC 2.3.2.2). Catalysed by gamma-glutamyltranspeptidase / glutathione hydrolase: ggt.
  Glutathione <=> R-S-Glutathione. RX + Glutathione <=> Halide + R-S-Glutathione (R03522, EC 2.5.1.18). Catalysed by glutathione S-transferase: FZ934_02430, FZ934_02455, FZ934_03955, FZ934_07315, FZ934_07605, FZ934_15785, FZ934_18030, FZ934_19550, FZ934_23365, FZ934_23965, FZ934_25465, FZ934_27135.
  R-S-Glutathione <=> R-S-Cysteinylglycine. R-S-Glutathione + H2O <=> R-S-Cysteinylglycine + L-Glutamate (R03916, EC 2.3.2.2). Catalysed by gamma-glutamyltranspeptidase / glutathione hydrolase: ggt.
  R-S-Cysteinylglycine <=> S-Substituted L-cysteine. R-S-Cysteinylglycine + H2O <=> S-Substituted L-cysteine + Glycine (R04951, EC 3.4.11.1, 3.4.11.2). Catalysed by leucyl aminopeptidase: FZ934_03855, FZ934_17210; aminopeptidase N: pepN.
